Pyruvate metabolism in Enterococcus faecium UAA909
Subsystem of AGORA2 Enterococcus faecium UAA909, a genome-scale metabolic model of Enterococcus faecium UAA909, version 2.01. It holds 18 reactions and 21 genes.

- Acetaldehyde + Coenzyme A + Nicotinamide adenine dinucleotide <-> Acetyl-CoA + proton + Nicotinamide adenine dinucleotide - reduced in the cytosol. acetaldehyde dehydrogenase (acetylating) (EC 1.2.1.10), encoded by SMK_RS04430. MetaNetX MNXR353.
- Acetyl-CoA + Carboxybiotin-carboxyl-carrier protein -> Holocarboxylase (biotin covalent bound to Lys residue of apoC) + Malonyl-CoA in the cytosol. Acetyl-CoA:carbon-dioxide ligase (ADP-forming) (EC 6.4.1.2), encoded by SMK_RS06780 and SMK_RS06775. MetaNetX MNXR48676.
- Acetyl-CoA + Carbon dioxide + Reduced ferredoxin <-> Coenzyme A + Oxidized ferredoxin + proton + Pyruvate in the cytosol. Pyruvate-flavodoxin oxidoreductase (EC 1.2.7.-) (EC 1.2.7.1), encoded by SMK_RS11465. MetaNetX MNXR84837.
- D-lactate + Nicotinamide adenine dinucleotide <-> proton + Nicotinamide adenine dinucleotide - reduced + Pyruvate in the cytosol. D-Lactate Dehydrogenase (EC 1.1.1.28), encoded by SMK_RS13580 or SMK_RS15985. Rhea 16372; KEGG R00704; MetaNetX MNXR101037.
- Coenzyme A + Pyruvate -> Acetyl-CoA + Formate in the cytosol. pyruvate formate lyase (EC 2.3.1.54), encoded by SMK_RS13735 or (SMK_RS16790 or SMK_RS13730). MetaNetX MNXR4175.
- Acetyl-CoA + hydrogenphosphate <-> Acetyl phosphate + Coenzyme A in the cytosol. phosphotransacetylase (EC 2.3.1.8), encoded by SMK_RS08155. MetaNetX MNXR4502.
- Acetate + ATP <-> Acetyl phosphate + ADP in the cytosol. acetate kinase (EC 2.7.2.1), encoded by SMK_RS06500. MetaNetX MNXR390.
- proton + O2 + hydrogenphosphate + Pyruvate -> Acetyl phosphate + Carbon dioxide + Hydrogen peroxide in the cytosol. pyruvate oxidase (EC 1.2.3.3), encoded by SMK_RS03530. MetaNetX MNXR4372.
- D-Glyceraldehyde + proton + Nicotinamide adenine dinucleotide - reduced <-> Glycerol + Nicotinamide adenine dinucleotide in the cytosol. alcohol dehydrogenase (glycerol) (EC 1.1.1.1), encoded by SMK_RS04430 or SMK_RS05710. MetaNetX MNXR68334.
- glycerone + Phosphoenolpyruvate -> Dihydroxyacetone phosphate + Pyruvate in the cytosol. Dihydroxyacetone phosphotransferase (EC 2.7.1.121), encoded by SMK_RS04990 or SMK_RS04990 or SMK_RS05000 or SMK_RS04995. MetaNetX MNXR1539.
- Dihydroxyacetone phosphate -> methylglyoxal + hydrogenphosphate in the cytosol. Methylglyoxal Synthase (EC 4.2.3.3), encoded by SMK_RS05580. Rhea 17940; KEGG R01016; MetaNetX MNXR101551.
- Reduced glutathione + methylglyoxal -> (R)-S-lactoylglutathionate(1-) in the cytosol. Lactoylglutathione Lyase (EC 4.4.1.5), encoded by SMK_RS15340. Rhea 19072; KEGG R02530; MetaNetX MNXR100355.
- Water + (R)-S-lactoylglutathionate(1-) -> Reduced glutathione + proton + D-lactate in the cytosol. Hydroxyacylglutathione Hydrolase (EC 3.1.2.6), encoded by SMK_RS13225. Rhea 25248; KEGG R01736; MetaNetX MNXR100353.
- 2 Ferricytochrome c + D-lactate -> 2 Ferrocytochrome C + 2 proton + Pyruvate in the cytosol. D-Lactate dehydrogenase irreversible (EC 1.1.2.4, 1.1.2.5), encoded by SMK_RS13580 or SMK_RS15985. MetaNetX MNXR68632.
- D-lactate + Ubiquinone-8 -> Pyruvate + Ubiquinol-8 in the cytosol. D-lactate dehydrogenase (EC 1.1.2.4), encoded by SMK_RS13580 or SMK_RS15985. MetaNetX MNXR69308.
- 2 Ferricytochrome c + L-lactate -> 2 Ferrocytochrome C + 2 proton + Pyruvate in the cytosol. L-Lactate dehydrogenase, irreversible, encoded by SMK_RS09145 or SMK_RS12625.
- L-lactate + Ubiquinone-8 -> Pyruvate + Ubiquinol-8 in the cytosol. L-Lactate dehydrogenase (ubiquinone) (EC 1.1.2.3), encoded by SMK_RS09145 or SMK_RS12625. MetaNetX MNXR55668.
- L-lactate + Menaquinone 8 -> Menaquinol 8 + Pyruvate in the cytosol. L-Lactate dehydrogenase (menaquinone) (EC 1.1.2.3), encoded by SMK_RS12625 or SMK_RS09145. MetaNetX MNXR69304.